Pathway: Quorum sensing - Mesomycoplasma hyorhinis GDL-1
KEGG pathway mhh02024
Organism: Mesomycoplasma hyorhinis GDL-1 (Prokaryotes > Bacteria > Mycoplasmatota > Mesomycoplasma)
Genes are placed on KEGG's reference pathway by orthology. The organism may not use every step.
Class: Cellular Processes > Cellular community - prokaryotes

Quorum sensing (QS) is a regulatory system that allows bacteria to share information about cell density and adjust gene expression accordingly. All QS bacteria produce and release chemical signal molecules called autoinducers (AIs) that increase in concentration as a function of cell density. The most commonly studied AIs belong to one of the following three categories: acylated homoserine lactones, also referred to as AI-1, used by Gram-negative bacteria; peptide signals, used by Gram-positive bacteria; and AI-2, used by both Gram-negative and Gram-positive bacteria. QS can be divided into at least 4 steps: production of AIs by the bacterial cell; release of AIs, either actively or passively, into the surrounding environment; recognition of AIs by specific receptors; and leading to changes in gene regulation once they exceed a threshold concentration. The processes controlled by QS include virulence, competence, conjugation, antibiotic production, motility, sporulation, and biofilm formation.

## Genes
  oppA-1 (MYM_0229): Oligopeptide ABC transporter, substrate-binding lipoprotein [K15580]
  oppB-1 (MYM_0224): Oligopeptide ABC transporter, permease protein [K15581]
  oppB-2 (MYM_0691): oligopeptide ABC transporter, permease protein OppB [K15581]
  oppC-1 (MYM_0225): Oligopeptide ABC transporter, permease protein [K15582]
  oppC-2 (MYM_0690): oligopeptide ABC transporter permease protein [K15582]
  oppD-1 (MYM_0226): Oligopeptide ABC transporter, ATP-binding protein [K15583]
  oppD-2 (MYM_0689): oligopeptide ABC transporter, ATP-binding protein OppD [K15583]
  oppF-2 (MYM_0688): oligopeptide ABC transporter, ATP binding protein [K10823]
  oppF-1 (MYM_0227): ABC transporter, ATP-binding protein [K10823]
  MYM_0739: membrane protein insertase, YidC/OxaA family [K03217]
  secDF (MYM_0148): bifunctional preprotein translocase subunit SecD/SecF [K12257]
  secG (MYM_0490): preprotein translocase, SecG subunit [K03075]
  secY (MYM_0399): preprotein translocase, SecY subunit [K03076]
  secA (MYM_0612): preprotein translocase, SecA subunit [K03070; EC 7.4.2.8]
  ftsY (MYM_0087): signal recognition particle-docking protein FtsY [K03110]
  ffh (MYM_0426): Signal recognition particle GTPase [K03106; EC 3.6.5.4]
